A KEGG organism pathway
Organism: Methylobacterium sp. NI91 (Prokaryotes > Bacteria > Alphaproteobacteria > Methylobacterium)
Derived from the reference map by orthology, which does not show that the pathway is active here.

Genes:
GU700_03515: peptidase M15 [K08641; EC 3.4.13.22]
GU700_13460: D-alanine--D-alanine ligase [K01921; EC 6.3.2.4]
alr (GU700_19425): (GenBank) alanine racemase [K01775; EC 5.1.1.1]
GU700_23270: UDP-N-acetylmuramoylalanyl-D-glutamyl-2,6-diaminopimelate--D-alanyl-D-alanine ligase [K01929; EC 6.3.2.10]
GU700_23265: phospho-N-acetylmuramoyl-pentapeptide-transferase [K01000; EC 2.7.8.13]
murG (GU700_13435): (GenBank) undecaprenyldiphospho-muramoylpentapeptide beta-N-acetylglucosaminyltransferase [K02563; EC 2.4.1.227]
GU700_15480: glycosyl transferase [K02563; EC 2.4.1.227]

Name of this pathway: Vancomycin resistance - Methylobacterium sp. NI91
KEGG pathway meni01502
Class: Human Diseases > Drug resistance: antimicrobial
